One subsystem of Model_PtHT_1 (jdtibochab/sensitivityAnalysis), a genome-scale metabolic model of Phaeodactylum tricornutum CCAP 1055/1: 13 reactions and 13 genes.

1. Presqualene-diphosphate synthase, EC 2.5.1.103, 2.5.1.21, 2.5.1.96
   2 Farnesyl diphosphate → Diphosphate + Presqualene diphosphate  (cytosol)
   Genes: Phatr3_EG02290

2. Squalene synthase, EC 1.3.1.96, 2.5.1.21
   H+ + NADPH + Presqualene diphosphate → NADP+ + Diphosphate + Squalene  (cytosol)
   Genes: Phatr3_EG02290

3. Squalene monooxygenase, EC 1.14.13.132, 1.14.14.17, 1.14.99.7
   H+ + NADPH + O2 + Squalene → H2O + NADP+ + S Squalene 2 3 epoxide  (cytosol)
   Genes: PHATRDRAFT_49644

4. Cycloartenol synthase, EC 5.4.99.8
   S Squalene 2 3 epoxide ⇌ Cycloartenol  (cytosol)
   Genes: Phatr3_EG02293

5. Cycloartenol 24-C-methyltransferase, EC 2.1.1.142, 2.1.1.41
   S-Adenosyl-L-methionine + Cycloartenol → H+ + S-Adenosyl-L-homocysteine + 24-Methylenecycloartanol  (cytosol)
   Genes: PHATRDRAFT_10824

6. Methylenecycloartenol oxidase
   3 H+ + 3 NADPH + 3 O2 + 24-Methylenecycloartanol → 4 H2O + 3 NADP+ + CO2 + Cycloeucalenol  (cytosol)
   Genes: PHATRDRAFT_10852 and PHATRDRAFT_48864 and PHATRDRAFT_12043

7. Cycloeucalenol cycloisomerase, EC 5.5.1.9
   Cycloeucalenol ⇌ Obtusifoliol  (cytosol)
   Genes: PHATRDRAFT_49447

8. Obtusifoliol,NADPH:oxygen oxidoreductase (14-methyl cleaving), EC 1.14.13.70
   2 H+ + 3 NADPH + 3 O2 + Obtusifoliol → 4 H2O + 3 NADP+ + Formate + 4alpha-Methyl-5alpha-ergosta-8,14,24(28)-trien-3beta-ol  (cytosol)
   Genes: PHATRDRAFT_31339

9. 4alpha-methyl-5alpha-ergosta-8,14,24(28)-trien-3beta-ol reductase, EC 1.3.1.70
   H+ + NADPH + 4alpha-Methyl-5alpha-ergosta-8,14,24(28)-trien-3beta-ol ⇌ NADP+ + 4alpha-Methylfecosterol  (cytosol)
   Genes: PHATRDRAFT_48260

10. Episterol desaturase
   H+ + NADPH + O2 + Episterol → 2 H2O + NADP+ + 5-Dehydroepisterol  (cytosol)
   Genes: PHATRDRAFT_14208

11. Dehydroepisterol desaturase (C-22 sterol desaturase)
   NADP+ + 5-Dehydroepisterol → H+ + NADPH + Ergosta 5 7 22 24 28 tetraen 3beta ol  (cytosol)
   Genes: PHATRDRAFT_51757

12. 5,7,22,24(28)-Ergostatetraenol reductase (delta24(24(1))-sterol reductase)
   H+ + NADPH + Ergosta 5 7 22 24 28 tetraen 3beta ol → NADP+ + Ergosterol  (cytosol)
   Genes: PHATRDRAFT_48260

13. Brassicasterol synthesis
   H+ + NADPH + Ergosterol → NADP+ + Brassicasterol  (cytosol)
   Genes: PHATRDRAFT_30461 and PHATRDRAFT_51757

Genes: Phatr3_EG02293, PHATRDRAFT_49447, PHATRDRAFT_31339, Phatr3_EG02290, PHATRDRAFT_48260, PHATRDRAFT_49644, PHATRDRAFT_10824, PHATRDRAFT_10852, PHATRDRAFT_48864, PHATRDRAFT_12043, PHATRDRAFT_14208, PHATRDRAFT_51757, PHATRDRAFT_30461

Subsystem: Biosynthesis of steroids: Steroid synthesis